One subsystem of AGORA2 Salmonella enterica subsp enterica serovar Newport str CVM 21559, a genome-scale metabolic model of Salmonella enterica subsp enterica serovar Newport str CVM 21559, version 2.01: 22 reactions and 25 genes.

1. 2-oxodipate:lipoamide 2-oxidoreductase(decarboxylating and acceptor-succinylating)
   2-oxoadipate(2-) + CoA + NAD+ → CO2 + glutaryl-CoA(5-) + NADH  (cytosol)
   Genes: WP_000972957.1

2. Lysine biosynthesis AAA pathway 2/AcetylCoA to Lysine
   N2-Acetyl-L-aminoadipyl-delta-phosphate + NADPH → N2-Acetyl-L-aminoadipate semialdehyde + NADP+ + phosphate  (cytosol)
   Genes: WP_001289138.1 or SEEN559_RS32830 or WP_000799940.1

3. N2-(D-1-carboxylethyl)-L-lysine:NADP+ oxidoreductase (L-lysine-forming)
   H2O + Lysopine + NADP+ ⇌ H+ + L-lysine + NADPH + Pyruvate  (cytosol)
   Genes: WP_000412191.1 or SEEN559_RS34965

4. Lysine 2,3-aminomutase (EC 5.4.3.2)
   L-lysine ⇌ (3S)-3,6-Diaminohexanoate  (cytosol)
   Genes: SEEN559_RS38000

5. lysine decarboxylase, EC 4.1.1.18
   H+ + L-lysine → 1,5-Diaminopentane + CO2  (cytosol)
   Genes: (WP_000978690.1 or WP_001278580.1) or SEEN559_RS32010 or SEEN559_RS43905

6. Cadaverine aminotranferase
   1,5-Diaminopentane + 2-Oxoglutarate → L-glutamate + H2O + H+ + Piperideine  (cytosol)

7. 5-aminopentanoate:2-oxoglutarate aminotransferase, EC 2.6.1.48
   5-Aminopentanoate + 2-Oxoglutarate ⇌ L-glutamate + 5-Oxopentanoate  (cytosol)

8. succinyldiaminopimelate transaminase, EC 2.6.1.17
   2-Oxoglutarate + N-Succinyl-LL-2,6-diaminoheptanedioate ⇌ L-glutamate + N-Succinyl-2-L-amino-6-oxoheptanedioate  (cytosol)
   Genes: 789647.3.1779_8.peg

9. glutarate-semialdehyde:NAD+ oxidoreductase, EC 1.2.1.20
   H2O + NAD+ + 5-Oxopentanoate ⇌ Glutarate + 2 H+ + NADH  (cytosol)

10. glutaryl-CoA synthetase, EC 6.2.1.6
   ATP + CoA + Glutarate → ADP + glutaryl-CoA(5-) + phosphate  (cytosol)

11. Piperideine dehydrogenase, EC 1.5.1
   2 H2O + NAD+ + Piperideine → 5-Aminopentanoate + H+ + NADH  (cytosol)

12. Lysine racemase
   L-lysine ⇌ D-lysine  (cytosol)
   Genes: SEEN559_RS39490 or SEEN559_RS39680

13. D-2,6-Diaminohexanoic acid 5,6-aminomutase
   D-lysine ⇌ 2,5-Diaminohexanoate  (cytosol)
   Genes: WP_000045262.1

14. 4-hydroxy-tetrahydrodipicolinate synthase
   L-Aspartate 4-semialdehyde + Pyruvate ⇌ 4-hydroxy-tetrahydrodipicolinate + H2O + H+  (cytosol)
   Genes: 789647.3.404.peg

15. 4-hydroxy-tetrahydrodipicolinate reductase
   4-hydroxy-tetrahydrodipicolinate + H+ + NADH ⇌ H2O + NAD+ + 2,3,4,5-Tetrahydrodipicolinate  (cytosol)
   Genes: 789647.3.4387.peg

16. tetrahydrodipicolinate succinylase, EC 2.3.1.117
   H2O + Succinyl-CoA + 2,3,4,5-Tetrahydrodipicolinate → CoA + N-Succinyl-2-L-amino-6-oxoheptanedioate  (cytosol)
   Genes: 789647.3.4220.peg

17. N-acetyl-L,L-diaminopimelate deacetylase, EC 3.5.1.47
   H2O + N6-Acetyl-LL-2,6-diaminoheptanedioate ⇌ LL-2,6-Diaminoheptanedioate + Acetate  (cytosol)
   Genes: 789647.3.3240_17.peg

18. diaminopimelate epimerase, EC 5.1.1.7
   LL-2,6-Diaminoheptanedioate ⇌ meso-2,6-Diaminoheptanedioate  (cytosol)
   Genes: WP_001160673.1 or SEEN559_RS39315

19. diaminopimelate decarboxylase, EC 4.1.1.20
   meso-2,6-Diaminoheptanedioate + H+ → CO2 + L-lysine  (cytosol)
   Genes: 789647.3.1320_21.peg or 789647.3.3341_21.peg

20. HMR 6975, EC 2.1.1.43
   S-Adenosyl-L-methionine + Peptidyl-L-lysine → Protein N6-Methyl-L-Lysine + S-Adenosyl-L-homocysteine  (cytosol)
   Genes: SEEN559_RS40230

21. S-Adenosyl-L-Methionine:Cytochrome-C-L-Lysine N6-Methyltransferase, EC 2.1.1.43
   Protein N6-Methyl-L-Lysine + S-Adenosyl-L-methionine → Protein N6,N6-dimethyl-L-lysine + S-Adenosyl-L-homocysteine  (cytosol)
   Genes: SEEN559_RS40230

22. succinyl-diaminopimelate desuccinylase, EC 3.5.1.18
   H2O + N-Succinyl-LL-2,6-diaminoheptanedioate → LL-2,6-Diaminoheptanedioate + Succinate  (cytosol)
   Genes: 789647.3.410.peg

Genes: WP_000972957.1, 789647.3.4387.peg, 789647.3.404.peg, WP_001289138.1, SEEN559_RS32830, WP_000799940.1, WP_000412191.1, SEEN559_RS34965, WP_000045262.1, 789647.3.3240_17.peg, 789647.3.1320_21.peg, 789647.3.3341_21.peg, WP_001160673.1, SEEN559_RS39315, SEEN559_RS40230, SEEN559_RS38000, WP_000978690.1, WP_001278580.1, SEEN559_RS32010, SEEN559_RS43905, SEEN559_RS39490, SEEN559_RS39680, 789647.3.410.peg, 789647.3.1779_8.peg, 789647.3.4220.peg

Subsystem: Lysine metabolism